L-cysteine biosynthesis VII (from S-sulfo-L-cysteine) in an organism or community that the file does not name
Subsystem of 2_gapfilling_blastp (AuReMe/MeneVal), a genome-scale metabolic model of an organism or community that the file does not name. It holds 4 reactions and 4 genes.

1. Serine acetyltransferase
   L-serine + acetyl-CoA => O-acetyl-L-serine + CoA  (cytosol)
   Genes: c4429

2. Cysteine synthase B
   O-acetyl-L-serine + thiosulfate <=> H+ + S-sulfo-L-cysteine + acetate  (cytosol)
   Genes: c2955

3. RXN-18586
   S-sulfo-L-cysteine + a glutaredoxin dithiol => L-cysteine + sulfite + an oxidized glutaredoxin + H+  (cytosol)
   Genes: (c1633) or (c0982)

4. glutaredoxin reductase (glutathione)
   2 glutathione + an oxidized glutaredoxin => glutathione disulfide + a glutaredoxin dithiol  (cytosol)

Genes: c1633, c0982, c4429, c2955